A KEGG organism pathway
Organism: Sedimentibacter sp. MB35-C1 (Prokaryotes > Bacteria > other Bacillota > Sedimentibacter)
The steps and any description are KEGG's general ones. This genome's genes are matched to them by orthology.
Only part of this genome's gene assignments is listed here.

Reactions:
L-Tyrosine <=> 3-(4-Hydroxyphenyl)pyruvate. L-Tyrosine + 2-Oxoglutarate <=> 3-(4-Hydroxyphenyl)pyruvate + L-Glutamate (R00734, EC 2.6.1.9). Catalysed by histidinol-phosphate aminotransferase: hisC (RBQ61_03575).
Tyramine => 4-Hydroxyphenylacetaldehyde. Tyramine + H2O + Oxygen <=> 4-Hydroxyphenylacetaldehyde + Ammonia + Hydrogen peroxide (R02382, EC 1.4.3.4). Catalysed by monoamine oxidase: RBQ61_11915.
2,4-Dihydroxyhept-2-enedioate => Succinate semialdehyde. Succinate semialdehyde + Pyruvate <=> 2,4-Dihydroxyhept-2-enedioate (R01647, EC 4.1.2.52). Catalysed by 4-hydroxy-2-oxoheptanedioate aldolase: RBQ61_17175.
Dopamine => 3,4-Dihydroxyphenylacetaldehyde. Dopamine + H2O + Oxygen <=> 3,4-Dihydroxyphenylacetaldehyde + Ammonia + Hydrogen peroxide (R04300, EC 1.4.3.4). Catalysed by monoamine oxidase: RBQ61_11915.
3-Methoxytyramine => 3-Methoxy-4-hydroxyphenylacetaldehyde. 3-Methoxytyramine + H2O + Oxygen <=> 3-Methoxy-4-hydroxyphenylacetaldehyde + Hydrogen peroxide + Ammonia (R04890, EC 1.4.3.4). Catalysed by monoamine oxidase: RBQ61_11915.
L-Noradrenaline => 3,4-Dihydroxymandelaldehyde. L-Noradrenaline + H2O + Oxygen <=> 3,4-Dihydroxymandelaldehyde + Ammonia + Hydrogen peroxide (R02532, EC 1.4.3.4). Catalysed by monoamine oxidase: RBQ61_11915.
L-Normetanephrine => 3-Methoxy-4-hydroxyphenylglycolaldehyde. L-Normetanephrine + H2O + Oxygen <=> 3-Methoxy-4-hydroxyphenylglycolaldehyde + Ammonia + Hydrogen peroxide (R04893, EC 1.4.3.4). Catalysed by monoamine oxidase: RBQ61_11915.
L-Adrenaline => 3,4-Dihydroxymandelaldehyde. L-Adrenaline + H2O + Oxygen <=> 3,4-Dihydroxymandelaldehyde + Methylamine + Hydrogen peroxide (R02919, EC 1.4.3.4). Catalysed by monoamine oxidase: RBQ61_11915.
L-Metanephrine => 3-Methoxy-4-hydroxyphenylglycolaldehyde. L-Metanephrine + H2O + Oxygen <=> 3-Methoxy-4-hydroxyphenylglycolaldehyde + Hydrogen peroxide + Methylamine (R04894, EC 1.4.3.4). Catalysed by monoamine oxidase: RBQ61_11915.

This pathway is Tyrosine metabolism - Sedimentibacter sp. MB35-C1.
KEGG pathway sedm00350
Class: Metabolism > Amino acid metabolism
